Cardiolipin Biosynthesis CL(20:1(11Z)/18:2(9Z,12Z)/18:1(9Z)/18:1(11Z)) (SMP0095034, PW096055)

Organism: Rattus norvegicus
Category: Metabolite Pathway / Metabolic

Reactions and transport:
1. NADH + Dihydroxyacetone phosphate + Hydrogen Ion => NAD + Glycerol 3-phosphate; enzyme: Glycerol-3-phosphate dehydrogenase [NAD(+)], cytoplasmic (Gpd1l)
2. Gondoyl-CoA + Glycerol 3-phosphate => Coenzyme A + LPA(20:1(11Z)/0:0); enzyme: Glycerol-3-phosphate acyltransferase 2, mitochondrial (Gpat2)
3. Linoleoyl-CoA + LPA(20:1(11Z)/0:0) => Coenzyme A + PA(20:1(11Z)/18:2(9Z,12Z)); enzyme: 1-acylglycerol-3-phosphate O-acyltransferase 1
4. Transport: PA(20:1(11Z)/18:2(9Z,12Z)) [Mitochondrial Outer Membrane] => PA(20:1(11Z)/18:2(9Z,12Z)) [Mitochondrial Inner Membrane]
5. Cytidine triphosphate + PA(20:1(11Z)/18:2(9Z,12Z)) => CDP-DG(20:1(11Z)/18:2(9Z,12Z)) + Pyrophosphate; enzyme: Phosphatidate cytidylyltransferase (Cds2); EC 2.7.7.41
6. CDP-DG(20:1(11Z)/18:2(9Z,12Z)) + Glycerol 3-phosphate => Cytidine monophosphate + PGP(20:1(11Z)/18:2(9Z,12Z)); enzyme: CDP-diacylglycerol--glycerol-3-phosphate 3-phosphatidyltransferase (Pgs1); EC 2.7.8.5
7. Water + PGP(20:1(11Z)/18:2(9Z,12Z)) => PG(20:1(11Z)/18:2(9Z,12Z)) + Phosphate; enzyme: Phosphatidylglycerophosphatase and protein-tyrosine phosphatase 1 (Ptpmt1)
8. CDP-DG(18:1(9Z)/18:1(11Z)) + PG(20:1(11Z)/18:2(9Z,12Z)) => Cytidine monophosphate + CL(20:1(11Z)/18:2(9Z,12Z)/18:1(9Z)/18:1(11Z)); enzyme: Cardiolipin synthase (CMP-forming) (Crls1)

Linked pathways:
Glycolysis via Dihydroxyacetone phosphate

Proteins:
Phosphatidate cytidylyltransferase (Cds2, G3V8W2); Phosphatidylglycerophosphatase and protein-tyrosine phosphatase 1 (Ptpmt1, G3V7B6); CDP-diacylglycerol--glycerol-3-phosphate 3-phosphatidyltransferase (Pgs1, D4A5W8); Cardiolipin synthase (CMP-forming) (Crls1, Q5U2V5); Glycerol-3-phosphate dehydrogenase [NAD(+)] (Gpd1l, D3ZAP9); Glycerol-3-phosphate acyltransferase 2, mitochondrial (Gpat2, D3ZI76); 1-acylglycerol-3-phosphate O-acyltransferase 1

Metabolites:
CDP-DG(18:1(9Z)/18:1(11Z)); CDP-DG(20:1(11Z)/18:2(9Z,12Z)); CL(20:1(11Z)/18:2(9Z,12Z)/18:1(9Z)/18:1(11Z)); Coenzyme A; Cytidine monophosphate; Cytidine triphosphate; Dihydroxyacetone phosphate; Glycerol 3-phosphate; Gondoyl-CoA; Hydrogen Ion; LPA(20:1(11Z)/0:0); Linoleoyl-CoA; NAD; NADH; PA(20:1(11Z)/18:2(9Z,12Z)); PG(20:1(11Z)/18:2(9Z,12Z)); PGP(20:1(11Z)/18:2(9Z,12Z)); Phosphate; Pyrophosphate; Water

Summary:
Cardiolipin (CL) is an important component of the inner mitochondrial membrane where it constitutes about 20% of the total lipid composition. It is essential for the optimal function of numerous enzymes that are involved in mitochondrial energy metabolism (Wikipedia). Cardiolipin biosynthesis occurs mainly in the mitochondria, but there also exists an alternative synthesis route for CDP-diacylglycerol that takes place in the endoplasmic reticulum. This second route may supplement this pathway. All membrane-localized enzymes are coloured dark green in the image. First, dihydroxyacetone phosphate (or glycerone phosphate) from glycolysis is used by the cytosolic enzyme glycerol-3-phosphate dehydrogenase [NAD(+)] to synthesize sn-glycerol 3-phosphate. Second, the mitochondrial outer membrane enzyme glycerol-3-phosphate acyltransferase esterifies an acyl-group to the sn-1 position of sn-glycerol 3-phosphate to form 1-acyl-sn-glycerol 3-phosphate (lysophosphatidic acid or LPA). Third, the enzyme 1-acyl-sn-glycerol-3-phosphate acyltransferase converts LPA into phosphatidic acid (PA or 1,2-diacyl-sn-glycerol 3-phosphate) by esterifying an acyl-group to the sn-2 position of the glycerol backbone. PA is then transferred to the inner mitochondrial membrane to continue cardiolipin synthesis. Fourth, magnesium-dependent phosphatidate cytidylyltransferase catalyzes the conversion of PA into CDP-diacylglycerol. Fifth, CDP-diacylglycerol--glycerol-3-phosphate 3-phosphatidyltransferase synthesizes phosphatidylglycerophosphate (PGP). Sixth, phosphatidylglycerophosphatase and protein-tyrosine phosphatase dephosphorylates PGP to form phosphatidylglycerol (PG). Last, cardiolipin synthase catalyzes the synthesis of cardiolipin by transferring a phosphatidyl group from a second CDP-diacylglycerol to PG. It requires a divalent metal cation cofactor.

References:
PMID 15057822, PMID 22673903, PMID 15489334, PMID 15632090